One subsystem of SRR9219960.asm1 (Gibbons-Lab/2021_microbiome_course_data), a genome-scale metabolic model of an organism or community that the file does not name: 6 reactions and 1 gene.
The model file names no subsystems; reactions are grouped by the subsystem or pathway that their identifiers have in BiGG, VMH, KEGG or MetaCyc, so a group may be only a fragment of its pathway.

1. 4 Aminobenzoate mitochondrial transport via diffusion
   4-Aminobenzoate [cytosol] ⇌ 4-Aminobenzoate [extracellular space]
   MetaNetX MNXR94995

2. Acetamide transport, extracellular
   Acetamide [extracellular space] → Acetamide [cytosol]
   MetaNetX MNXR95496

3. Release of biotin across the basolatral membrane
   Biotin [cytosol] ⇌ Biotin [extracellular space]
   Genes: k141_190_68
   Rhea 28458, 28459; MetaNetX MNXR96333

4. DH23t
   2,3-Dihydroxybenzoate [cytosol] + H+ [cytosol] → 2,3-dihydroxybenzoate [extracellular space]

5. IBTOLt
   Isobutanol [cytosol] → Isobutanol [extracellular space]

6. Transport of (R)-Pantothenate
   (R)-Pantothenate [extracellular space] ⇌ (R)-Pantothenate [cytosol]
   Rhea 34975, 34976; MetaNetX MNXR103051

Subsystem: Transport of unknown mechanism